One subsystem of AGORA2 Enterobacter cloacae subsp cloacae ATCC 13047, a genome-scale metabolic model of Enterobacter cloacae subsp cloacae ATCC 13047, version 2.01: 28 reactions and 32 genes.

- chorismate + L-glutamine => 4-amino-4-deoxychorismate + L-glutamate in the cytosol. 4-amino-4-deoxychorismate synthase (EC 2.6.1.85), encoded by 716541.4.1734_22.peg or 716541.4.4885_21.peg.
- 4-amino-4-deoxychorismate => 4-Aminobenzoate + H+ + Pyruvate in the cytosol. 4-aminobenzoate synthase (EC 4.1.3.38), encoded by 716541.4.2715.peg.
- 2-Amino-4-hydroxy-6-hydroxymethyl-7,8-dihydropteridine + 4-Aminobenzoate => Dihydropteroate + H2O in the cytosol. dihydropteroate synthase (EC 2.5.1.15), encoded by (ECL_04556 or YP_003614297.1 or YP_003615034.1) or YP_003613235.1.
- ATP + Dihydropteroate + L-glutamate => ADP + 7,8-Dihydrofolate + H+ + phosphate in the cytosol. dihydrofolate synthase (EC 6.3.2.12), encoded by 716541.4.3822_11_19.peg.
- 7,8-Dihydrofolate + NADP+ <=> Folate + NADPH in the cytosol. dihydrofolate reductase (EC 1.5.1.3), encoded by ECL_02267 or (ECL_00846 or ECL_01897 or YP_003611358.1).
- 7,8-Dihydrofolate + H+ + NADPH <=> NADP+ + 5,6,7,8-Tetrahydrofolate in the cytosol. Dihydrofolate Reductase (EC 1.5.1.3), encoded by 716541.4.1109_12.peg or 716541.4.2101_12.peg.
- 5-formyltetrahydrofolate(2-) + L-glutamate <=> H+ + N-Formyl-L-glutamate + 5,6,7,8-Tetrahydrofolate in the cytosol. 5-Formyltetrahydrofolate:L-glutamate N-formiminotransferase, encoded by YP_003615141.1 or ECL_04664.
- ATP + L-glutamate + 5,6,7,8-Tetrahydrofolate => ADP + H+ + phosphate + Tetrahydrofolyl-[Glu](2) in the cytosol. TetrahydrofolateL-glutamate gamma-ligase (ADP-forming) (EC 6.3.2.17), encoded by 716541.4.3822_11_19.peg.
- 5-Formiminotetrahydrofolate + L-glutamate <=> N-Formimidoyl-L-glutamate + H+ + 5,6,7,8-Tetrahydrofolate in the cytosol. Glutamate formiminotransferase (EC 2.1.2.5) @ Glutamate formyltransferase, encoded by ECL_04664 or YP_003615141.1.
- Glycine + NAD+ + 5,6,7,8-Tetrahydrofolate => CO2 + 5,10-Methylenetetrahydrofolate + NADH + Ammonium in the cytosol. Glycine Cleavage System (EC 2.1.2.10), encoded by YP_003614275.1 or ECL_03792.
- 5-Methyltetrahydrofolate + NADP+ <=> 2 H+ + 5,10-Methylenetetrahydrofolate + NADPH in the cytosol. methylenetetrahydrofolate reductase NADPH2 (EC 1.5.1.20), encoded by ECL_05037 or YP_003615508.1.
- 5,10-Methylenetetrahydrofolate + NADP+ <=> 5,10-Methenyltetrahydrofolate + NADPH in the cytosol. Methylenetetrahydrofolate Dehydrogenase (NADP) (EC 1.5.1.5), encoded by ECL_01277 and ECL_01277.
- 5-formyltetrahydrofolate(2-) + H+ <=> H2O + 5,10-Methenyltetrahydrofolate in the cytosol. aminomethyltransferase, encoded by YP_003614275.1 or ECL_03792.
- H2O + 5,10-Methenyltetrahydrofolate <=> 10-Formyltetrahydrofolate + H+ in the cytosol. Methenyltetrahydrofolate Cyclohydrolase (EC 3.5.4.9), encoded by ECL_01277 and ECL_01277.
- 10-Formyltetrahydrofolate + ATP + 4 L-glutamate => 10-formyltetrahydrofolate-[Glu](5) + ADP + 3 H2O + H+ + phosphate in the cytosol. Folylpolyglutamate Synthetase (10Fthf) (EC 6.3.2.17), encoded by ECL_03664 and ECL_03664.
- 10-Formyltetrahydrofolate + H2O => Formate + H+ + 5,6,7,8-Tetrahydrofolate in the cytosol. formyltetrahydrofolate deformylase (EC 3.5.1.10), encoded by YP_003612135.1 or ECL_01628.
- N2-Formyl-N1-(5-phospho-D-ribosyl)glycinamide + 2 H+ + 5,6,7,8-Tetrahydrofolate <=> N1-(5-Phospho-D-ribosyl)glycinamide + H2O + 5,10-Methenyltetrahydrofolate in the cytosol. rxn03005, encoded by YP_003614275.1 or ECL_03792.
- 2-Amino-4-hydroxy-6-hydroxymethyl-7,8-dihydropteridine diphosphate + 4-Aminobenzoate => Dihydropteroate + Diphosphate in the cytosol. dihydropteroate synthase (EC 2.5.1.15), encoded by 716541.4.4706.peg.
- meso-2,6-Diaminoheptanedioate + H2O + NADP+ <=> H+ + L-2-Amino-6-oxopimelate + NADPH + Ammonium in the cytosol. Meso-diaminopimelate D-dehydrogenase (EC 1.4.1.16), encoded by 716541.4.4314.peg.
- 7,8-dihydroneopterin 3-triphosphate(4-) + H2O => Dihydroneopterin monophosphate + H+ + Diphosphate in the cytosol. Dihydroneopterin triphosphate pyrophosphatase (EC 3.6.1.-), no gene assigned.
- Dihydroneopterin monophosphate + H2O => Dihydroneopterin + phosphate in the cytosol. Dihydroneopterin monophosphate dephosphorylase (EC 3.6.1.-), no gene assigned.
- Dihydroneopterin => 2-Amino-4-hydroxy-6-hydroxymethyl-7,8-dihydropteridine + glycolaldehyde in the cytosol. dihydroneopterin aldolase (EC 4.1.2.25), encoded by 716541.4.4540_7.peg.
- 2-Amino-4-hydroxy-6-hydroxymethyl-7,8-dihydropteridine + ATP => 2-Amino-4-hydroxy-6-hydroxymethyl-7,8-dihydropteridine diphosphate + AMP + H+ in the cytosol. 2-amino-4-hydroxy-6-hydroxymethyldihydropteridine diphosphokinase (EC 2.7.6.3), encoded by 716541.4.1205.peg.
- 5-formyltetrahydrofolate(2-) + ATP => ADP + 5,10-Methenyltetrahydrofolate + phosphate in the cytosol. 5-Formethyltetrahydrofolate Cyclo-Ligase (EC 6.3.3.2), encoded by ECL_04238 or YP_003614327.1.
- GTP + H2O => Formamidopyrimidine nucleoside triphosphate in the cytosol. GTP 7, 8-8, 9-Dihydrolase (EC 3.5.4.16), encoded by ECL_03462 or ECL_03425.
- Formamidopyrimidine nucleoside triphosphate + H2O => 2,5-Diaminopyrimidine nucleoside triphosphate + Formate + H+ in the cytosol. Formamidopyrimidine Nucleoside Triphosphate 7, 8-8, 9-Dihydrolase (EC 3.5.4.16), encoded by ECL_03462 or ECL_03425.
- 2,5-Diaminopyrimidine nucleoside triphosphate => 2,5-Diamino-6-(5-triphosphoryl-3,4-trihydroxy-2-oxopentyl)- amino-4-oxopyrimidine in the cytosol. GTP 7, 8-8, 9-Dihydrolase (EC 3.5.4.16), encoded by ECL_03462 or ECL_03425.
- 7,8-dihydroneopterin 3-triphosphate(4-) + H2O => 2,5-Diamino-6-(5-triphosphoryl-3,4-trihydroxy-2-oxopentyl)- amino-4-oxopyrimidine in the cytosol. 2-Amino-4-Hydroxy-6- (Erythro-1, 2, 3-Trihydroxypropyl) Dihydropteridine Triphosphate 7, 8-8, 9-Dihydrolase (EC 3.5.4.16), encoded by ECL_03462 or ECL_03425.

Genes: YP_003615141.1, ECL_04664, 716541.4.2715.peg, 716541.4.1734_22.peg, 716541.4.4885_21.peg, 716541.4.4314.peg, ECL_02267, ECL_00846, ECL_01897, YP_003611358.1, 716541.4.1109_12.peg, 716541.4.2101_12.peg, 716541.4.3822_11_19.peg, 716541.4.4540_7.peg, ECL_04556, YP_003614297.1, YP_003615034.1, YP_003613235.1, 716541.4.4706.peg, YP_003614275.1, ECL_03792, ECL_03664, ECL_04238, YP_003614327.1, YP_003612135.1, ECL_01628, 716541.4.1205.peg, ECL_05037, YP_003615508.1, ECL_01277, ECL_03462, ECL_03425

Subsystem: Folate metabolism